One subsystem of 76857.9 (emmamglass/Bacterial_Pathogens_GENRE_Database), a genome-scale metabolic model of Fusobacterium polymorphum: 7 reactions and 10 genes.
The model file names no subsystems; reactions are grouped by the subsystem or pathway that their identifiers have in BiGG, VMH, KEGG or MetaCyc, so a group may be only a fragment of its pathway.
Identifiers like lagg:B0E33_10030 are KEGG genes, often of other species, which seem to stand in for this genome's matching genes.

reaction | equation | compartment | EC | gene rule | PMID
Indole Acetamide Hydrolase | Indole-3-acetamide + H2O -> Indoleacetate + NH3 | cytosol | 3.5.1.4 | lagg:B0E33_10030 or cad:Curi_c17470 or lte:JMUB4039_0027 or vei:Veis_0353 or fpf:DCC35_10675 | -
Indole-3-acetaldehyde:NAD+ oxidoreductase | Indoleacetaldehyde + H2O + NAD <-> NADH + 2 H+ + Indoleacetate | cytosol | 1.2.1.3 | fhw:RN87_05310 | -
Acetyl-CoA:aralkylamine N-acetyltransferase | Acetyl-CoA + Serotonin -> N-Acetylserotonin + CoA + H+ | cytosol | 2.3.1.87 | ssp:SSP2346 or eame:GXP68_21665 | -
5-Hydroxyindoleacetaldehyde:NAD+ oxidoreductase | 5-Hydroxyindoleacetaldehyde + H2O + NAD <-> 5-Hydroxyindoleacetate + NADH + 2 H+ | cytosol | 1.2.1.3 | fhw:RN87_05310 | -
L-Tryptophan Indole-Lyase (Deaminating; Pyruvate-Forming) | L-Tryptophan + H2O <-> indol + NH3 + Pyruvate | cytosol | 4.1.99.1 | fhw:RN87_03445 | -
Hydorogen-peroxide:hydrogen-peroxide oxidoreductase | 2 3-Hydroxyanthranilate + 4 O2 -> 2 O2- + Cinnavalininate + 2 H2O2 + 2 H+ | cytosol | 1.11.1.21, 1.11.1.6 | rsa:RSal33209_0845 | -
5-Hydroxykynurenine:2-oxoglutarate aminotransferase | 5-Hydroxykynurenine + 2-Oxo acid <-> 4-(2-Amino-5-hydroxyphenyl)-2,4-dioxobutanoate + Amino acid | cytosol | 2.6.1.- | - | -

Genes: lagg:B0E33_10030, cad:Curi_c17470, lte:JMUB4039_0027, vei:Veis_0353, fpf:DCC35_10675, ssp:SSP2346, eame:GXP68_21665, fhw:RN87_05310, fhw:RN87_03445, rsa:RSal33209_0845

Subsystem: Tryptophan metabolism